Path2Models BMID000000142156: Cysteine and methionine metabolism
Organism: Salmonella paratyphi B (strain ATCC BAA-1250 / SPB7)
41 reactions and 49 genes.
The model assigns no subsystems; reactions are grouped by the KEGG pathway of their KEGG reaction, so a group may be only a fragment of its pathway. Arrows are two-way because the pipeline did not curate directions.

1. ATP:L-aspartate 4-phosphotransferase (MNXR861_i), EC 2.7.2.4
   ATP + L-aspartate(1-) <-> 4-phosphonato-L-aspartic acid(2-) + ADP  (intracellular)
   Genes: SPAB_00002 or SPAB_05082 or SPAB_05199 or MetaCyc_GH9O_1_MONOMER or MetaCyc_GH9O_5072_MONOMER or MetaCyc_GH9O_5187_MONOMER

2. L-Aspartate-4-semialdehyde:NADP+ oxidoreductase (phosphorylating) (MNXR832_i), EC 1.2.1.11
   H(+) + 4-phosphonato-L-aspartic acid(2-) + NADPH <-> L-aspartate 4-semialdehyde + NADP(+) + phosphate  (intracellular)
   Genes: SPAB_04395 or MetaCyc_GH9O_4384_MONOMER

3. L-Homoserine:NAD+ oxidoreductase (MNXR3044_i), EC 1.1.1.3
   H(+) + NADH(2-) + L-aspartate 4-semialdehyde <-> L-homoserine zwitterion + NAD(+)  (intracellular)
   Genes: SPAB_00002 or SPAB_05082

4. L-homoserine:NADP+ oxidoreductase (MNXR3045_i), EC 1.1.1.3
   H(+) + L-aspartate 4-semialdehyde + NADPH <-> L-homoserine zwitterion + NADP(+)  (intracellular)
   Genes: SPAB_00002 or SPAB_05082 or MetaCyc_GH9O_1_MONOMER or MetaCyc_GH9O_5072_MONOMER

5. Succinyl-CoA:L-homoserine O-succinyltransferase (MNXR3051_i), EC 2.3.1.46
   CoA + O-succinyl-L-homoserinate(1-) <-> L-homoserine zwitterion + succinyl-CoA(5-)  (intracellular)
   Genes: SPAB_05175

6. Methylthioadenosine methylthioribohydrolase (MNXR55735_i), EC 3.2.2.16, 3.2.2.9
   adenine + 5-S-methyl-5-thio-alpha-D-ribofuranose <-> 5'-S-methyl-5'-thioadenosine + H2O  (intracellular)
   Genes: SPAB_00265 or MetaCyc_GH9O_264_MONOMER

7. S-adenosylmethioninamine:putrescine 3-aminopropyltransferase (MNXR4892_i), EC 2.5.1.16
   H(+) + spermidine(3+) + 5'-S-methyl-5'-thioadenosine <-> putrescine + S-adenosylmethioninaminium  (intracellular)
   Genes: SPAB_00205 or MetaCyc_GH9O_204_MONOMER

8. S-adenosyl-L-methionine carboxy-lyase [(5-deoxy-5-adenosyl)(3-aminopropyl)methylsulfonium-forming] (MNXR484_i), EC 4.1.1.50
   H(+) + S-adenosyl-L-methionine <-> CO(2) + S-adenosylmethioninaminium  (intracellular)
   Genes: SPAB_00204 or MetaCyc_GH9O_203_MONOMER

9. S-adenosylmethioninamine:spermidine 3-aminopropyltransferase (MNXR4895_i), EC 2.5.1.16, 2.5.1.22
   H(+) + 5'-S-methyl-5'-thioadenosine + spermine(4+) <-> spermidine(3+) + S-adenosylmethioninaminium  (intracellular)
   Genes: SPAB_00205

10. S-methyl-5'-thioadenosine:phosphate S-methyl-5-thio-alpha-D-ribosyl-transferase (MNXR3639_i), EC 2.4.2.28
   adenine + S-methyl-5-thio-alpha-D-ribose 1-phosphate(2-) <-> 5'-S-methyl-5'-thioadenosine + phosphate  (intracellular)
   Genes: MetaCyc_GH9O_264_MONOMER

11. L-cystathionine L-homocysteine-lyase (deaminating; pyruvate-forming) (MNXR1361_i), EC 4.4.1.8
   H2O + L-cystathionine dizwitterion <-> homocysteine zwitterion + NH4(+) + pyruvate  (intracellular)
   Genes: SPAB_01742 or SPAB_01855 or SPAB_03945 or MetaCyc_GH9O_3935_MONOMER

12. 5-Methyltetrahydrofolate:L-homocysteine S-methyltransferase (MNXR3495_i), EC 2.1.1.13, 2.1.1.14
   L-methionine zwitterion + (6S)-5,6,7,8-tetrahydrofolate <-> homocysteine zwitterion + 5-methyltetrahydrofolate(2-)  (intracellular)
   Genes: SPAB_05182 or SPAB_04918 or MetaCyc_GH9O_5171_MONOMER

13. 5-Methyltetrahydropteroyltri-L-glutamate:L-homocysteine S-methyltransferase (MNXR7613_i), EC 2.1.1.14
   homocysteine zwitterion + 5-methyltetrahydropteroyltri-L-glutamate(4-) <-> tetrahydropteroyltri-L-glutamate(4-) + L-methionine zwitterion  (intracellular)
   Genes: SPAB_04918 or SPAB_05182 or MetaCyc_GH9O_4909_MONOMER

14. R07396 (MNXR32571_i), EC 2.6.1.2, 2.6.1.42, 2.6.1.5, 2.6.1.57, 2.6.1.6, 2.6.1.73
   4-methylthio-2-oxobutanoate + L-glutamate <-> 2-oxoglutarate + L-methionine zwitterion  (intracellular)
   Genes: SPAB_05233

15. L-cysteate:2-oxoglutarate aminotransferase (MNXR31786_i), EC 2.6.1.1
   2-oxoglutarate + L-cysteate(1-) <-> 3-sulfonatopyruvate(2-) + L-glutamate  (intracellular)
   Genes: SPAB_02515

16. 3-sulfino-L-alanine:2-oxoglutarate aminotransferase (MNXR54915_i), EC 2.6.1.-, 2.6.1.1
   2-oxoglutarate + 3-sulfino-L-alanine <-> 3-sulfinyl-pyruvate + L-glutamate  (intracellular)
   Genes: SPAB_02515

17. L-Cysteine:2-oxoglutarate aminotransferase (MNXR30967_i), EC 2.6.1.1, 2.6.1.3
   2-oxoglutarate + L-cysteine zwitterion <-> 3-mercaptopyruvate + L-glutamate  (intracellular)
   Genes: SPAB_02515

18. 3-Mercaptopyruvate:cyanide sulfurtransferase (MNXR5885_i), EC 2.8.1.2
   pyruvate + trioxidosulfanidosulfate(1-) <-> 3-mercaptopyruvate + HSO(3)(-)  (intracellular)
   Genes: SPAB_00405

19. L-cysteine:2-oxoglutarate aminotransferase (MNXR1357_i), EC 2.6.1.1
   2-oxoglutarate + L-cysteine zwitterion <-> 3-mercaptopyruvate + glutamate(1-)  (intracellular)
   Genes: SPAB_02515

20. O-acetyl-L-homoserine acetate-lyase (L-homocysteine forming) (MNXR14935_i), EC 2.5.1.49
   H(+) + thioredoxin + trioxidosulfanidosulfate(1-) + O-acetyl-L-homoserine zwitterion <-> homocysteine zwitterion + thioredoxin disulfide + acetate + HSO(3)(-)  (intracellular)
   Genes: SPAB_05081

21. O3-acetyl-L-serine:hydrogen-sulfide 2-amino-2-carboxyethyltransferase (MNXR30965_i), EC 2.5.1.47, 2.5.1.49, 2.5.1.65, 4.2.99.8
   acetate + L-cysteine zwitterion <-> O-acetyl-L-serine zwitterion + hydrogen sulfide  (intracellular)
   Genes: SPAB_00514 or SPAB_00526 or SPAB_03117 or MetaCyc_GH9O_512_MONOMER or MetaCyc_GH9O_524_MONOMER

22. acetyl-CoA:L-serine O-acetyltransferase (MNXR4808_i), EC 2.3.1.30
   CoA + O-acetyl-L-serine zwitterion <-> acetyl-CoA(4-) + L-serine  (intracellular)
   Genes: SPAB_04596 or MetaCyc_GH9O_4585_MONOMER

23. L-Serine hydro-lyase (MNXR4815_i), EC 4.3.1.17
   2-aminoacrylic acid + H2O <-> L-serine  (intracellular)
   Genes: SPAB_00816 or SPAB_01388 or SPAB_03695 or SPAB_04043

24. L-serine hydro-lyase (adding homocysteine; L-cystathionine-forming) (MNXR1363_i), EC 4.2.1.22
   H2O + L-cystathionine dizwitterion <-> homocysteine zwitterion + L-serine  (intracellular)
   Genes: MetaCyc_GH9O_512_MONOMER or MetaCyc_GH9O_524_MONOMER

25. S-(5-deoxy-D-ribos-5-yl)-L-homocysteine homocysteine-lyase [(4S)-4,5-dihydroxypentan-2,3-dione-forming] (MNXR4623_i), EC 4.4.1.21
   homocysteine zwitterion + (S)-4,5-dihydroxypentane-2,3-dione <-> S-(5-deoxy-D-ribos-5-yl)-L-homocysteine zwitterion  (intracellular)
   Genes: SPAB_03501 or MetaCyc_GH9O_3493_MONOMER

26. S-Adenosyl-L-homocysteine homocysteinylribohydrolase (MNXR579_i), EC 3.2.2.9
   adenine + S-(5-deoxy-D-ribos-5-yl)-L-homocysteine zwitterion <-> S-adenosyl-L-homocysteine + H2O  (intracellular)
   Genes: SPAB_00265 or MetaCyc_GH9O_264_MONOMER

27. S-Adenosyl-L-methionine:DNA (cytosine-5-)-methyltransferase (MNXR59724_i), EC 2.1.1.37
   H(+) + a DNA 5-methylcytosine + S-adenosyl-L-homocysteine <-> DNA-Cytosines + S-adenosyl-L-methionine  (intracellular)
   Genes: SPAB_01156 or SPAB_05653 or MetaCyc_GH9O_1154_MONOMER or MetaCyc_GH9O_5642_MONOMER

28. ATP:L-methionine S-adenosyltransferase (MNXR3487_i), EC 2.5.1.6
   H2O + ATP + L-methionine zwitterion <-> diphosphate(3-) + S-adenosyl-L-methionine + phosphate  (intracellular)
   Genes: SPAB_03853 or MetaCyc_GH9O_3843_MONOMER

29. S-Adenosyl-L-methionine:L-homocysteine S-methyltransferase (MNXR2929_i), EC 2.1.1.-, 2.1.1.10
   H(+) + S-adenosyl-L-homocysteine + L-methionine zwitterion <-> homocysteine zwitterion + S-adenosyl-L-methionine  (intracellular)
   Genes: SPAB_04918 or SPAB_05182

30. O4-succinyl-L-homoserine:hydrogen sulfide S-(3-amino-3-carboxypropyl)transferase (MNXR32404_i), EC 2.5.1.-, 2.5.1.48, 4.2.99.9
   O-succinyl-L-homoserinate(1-) + hydrogen sulfide <-> homocysteine zwitterion + succinate(2-)  (intracellular)
   Genes: SPAB_05081

31. Trimethylaminoacetate:L-homosysteine S-methyltransferase (MNXR949_i), EC 2.1.1.5
   homocysteine zwitterion + betaine <-> N,N-dimethylglycine zwitterion + L-methionine zwitterion  (intracellular)
   Genes: SPAB_04918 or SPAB_05182

32. L-Methionine:oxygen oxidoreductase (deaminating) (MNXR10201_i), EC 1.4.3.2
   H2O + dioxygen + L-methionine zwitterion <-> NH4(+) + hydrogen peroxide + 4-methylthio-2-oxobutanoate  (intracellular)
   Genes: SPAB_05233

33. L-Cystine L-Cysteine-lyase (deaminating) (MNXR1351_i), EC 4.4.1.1, 4.4.1.8
   H2O + L-cystine zwitterion <-> NH4(+) + pyruvate + 3-disulfanyl-L-alanine zwitterion  (intracellular)
   Genes: SPAB_01742 or SPAB_01855 or SPAB_03945

34. D-cysteine sulfide-lyase (deaminating; pyruvate-forming) (MNXR33930_i), EC 4.4.1.15
   H2O + D-cysteine zwitterion <-> H(+) + NH4(+) + pyruvate + hydrogen sulfide  (intracellular)
   Genes: SPAB_01203 or MetaCyc_GH9O_1201_MONOMER

35. L-Cysteine hydrogen-sulfide-lyase (deaminating; pyruvate-forming) (MNXR32753_i), EC 4.1.99.1, 4.4.1.1, 4.4.1.8
   H2O + L-cysteine zwitterion <-> H(+) + NH4(+) + pyruvate + hydrogen sulfide  (intracellular)
   Genes: SPAB_01742 or SPAB_01855 or SPAB_03945

36. O-acetyl-L-homoserine:hydrogen sulfide S-(3-amino-3-carboxypropyl)transferase (MNXR30666_i), EC 2.5.1.49, 4.2.99.10, 4.2.99.8
   O-acetyl-L-homoserine zwitterion + hydrogen sulfide <-> homocysteine zwitterion + acetate  (intracellular)
   Genes: SPAB_05081

37. O3-Acetyl-L-serine acetate-lyase (adding hydrogen sulfide) (MNXR1354_i), EC 2.5.1.47, 2.5.1.48
   H(+) + S-sulfo-L-cysteine + acetate <-> trioxidosulfanidosulfate(1-) + O-acetyl-L-serine zwitterion  (intracellular)
   Genes: SPAB_00514 or MetaCyc_GH9O_512_MONOMER or MetaCyc_GH9O_524_MONOMER

38. O-Acetyl-L-homoserine succinate-lyase (adding cysteine) (MNXR3488_i), EC 2.5.1.48, 2.5.1.49, 4.2.99.9
   H(+) + acetate + L-cystathionine dizwitterion <-> L-cysteine zwitterion + O-acetyl-L-homoserine zwitterion  (intracellular)
   Genes: SPAB_05081 or MetaCyc_GH9O_5071_MONOMER

39. O-Succinyl-L-homoserine succinate-lyase (adding cysteine) (MNXR4843_i), EC 2.5.1.48, 4.2.99.9
   H(+) + succinate(2-) + L-cystathionine dizwitterion <-> L-cysteine zwitterion + O-succinyl-L-homoserinate(1-)  (intracellular)
   Genes: SPAB_05081 or MetaCyc_GH9O_5071_MONOMER

40. L-cystathionine cysteine-lyase (deaminating; 2-oxobutanoate-forming) (MNXR1358_i), EC 4.4.1.1
   H2O + L-cystathionine dizwitterion <-> NH4(+) + 2-oxobutanoate + L-cysteine zwitterion  (intracellular)
   Genes: MetaCyc_GH9O_524_MONOMER

41. O-Succinyl-L-homoserine succinate-lyase (deaminating; 2-oxobutanoate-forming) (MNXR4845_i), EC 2.5.1.48, 4.2.99.9
   H(+) + H2O + O-succinyl-L-homoserinate(1-) <-> 2 H(+) + NH4(+) + 2-oxobutanoate + succinate(2-)  (intracellular)
   Genes: SPAB_05081 or MetaCyc_GH9O_5071_MONOMER

Genes: SPAB_00002, SPAB_05082, SPAB_05199, MetaCyc_GH9O_1_MONOMER, MetaCyc_GH9O_5072_MONOMER, MetaCyc_GH9O_5187_MONOMER, SPAB_04395, MetaCyc_GH9O_4384_MONOMER, SPAB_05233, SPAB_00265, MetaCyc_GH9O_264_MONOMER, SPAB_00205, MetaCyc_GH9O_204_MONOMER, SPAB_00204, MetaCyc_GH9O_203_MONOMER, SPAB_05182, SPAB_04918, MetaCyc_GH9O_5171_MONOMER, SPAB_01742, SPAB_01855, SPAB_03945, MetaCyc_GH9O_3935_MONOMER, MetaCyc_GH9O_4909_MONOMER, SPAB_03853, MetaCyc_GH9O_3843_MONOMER, SPAB_01156, SPAB_05653, MetaCyc_GH9O_1154_MONOMER, MetaCyc_GH9O_5642_MONOMER, SPAB_03501, MetaCyc_GH9O_3493_MONOMER, SPAB_05081, SPAB_00514, SPAB_00526, SPAB_03117, MetaCyc_GH9O_512_MONOMER, MetaCyc_GH9O_524_MONOMER, SPAB_04596, MetaCyc_GH9O_4585_MONOMER, SPAB_00816, SPAB_01388, SPAB_03695, SPAB_04043, SPAB_02515, SPAB_01203, MetaCyc_GH9O_1201_MONOMER, SPAB_00405, SPAB_05175, MetaCyc_GH9O_5071_MONOMER